One subsystem of Pseudomonas aeruginosa PAO1 SEED model (binfalse/BiVeS-SBML), a genome-scale metabolic model of Pseudomonas aeruginosa PAO1: 33 reactions and 12 genes.

reaction | equation | compartment | EC | gene rule | PMID
(3R)-3-Hydroxybutanoyl-[acyl-carrier-protein] hydro-lyase | (R)-3-Hydroxydecanoyl-[acyl-carrier protein] ⇌ H2O + (2E)-Decenoyl-[acp] | cytosol | 2.3.1.85 | peg.1611 and peg.3645 | -
Decanoyl-[acyl-carrier protein]:malonyl-CoA | NADH + H+ + (2E)-Decenoyl-[acp] → NAD + Decanoyl-ACP | cytosol | 1.3.1.9 | peg.1807 | -
Decanoyl-[acyl-carrier protein]:malonyl-[acyl-carrier-protein] | H+ + Decanoyl-ACP + Malonyl-acyl-carrierprotein- → CO2 + 3-oxododecanoyl-acp + ACP | cytosol | 2.3.1.41 | peg.2965 | -
(3R)-3-Hydroxydodecanoyl-[acyl-carrier-protein]:NADP+ oxidoreductase | NADP + D-3-Hydroxydodecanoyl-[acp] ⇌ NADPH + H+ + 3-oxododecanoyl-acp | cytosol | 1.1.1.100 | peg.2967 | -
[Acyl-carrier-protein] 4'-pantetheine-phosphohydrolase | H2O + ACP ⇌ Phosphopantetheine + apo-ACP | cytosol | 3.1.4.14 | peg.4353 | -
CoA:apo-[acyl-carrier-protein] pantetheinephosphotransferase | CoA + apo-ACP ⇌ Adenosine 3-5-bisphosphate + ACP | cytosol | 2.7.8.7 | peg.1166 | -
malonyl-ACP:[acyl-carrier-protein] transferase | Malonyl-CoA + ACP ⇌ CoA + Malonyl-acyl-carrierprotein- | cytosol | 2.3.1.0 | peg.2968 | -
butyryl-[acyl-carrier protein]:malonyl-[acyl-carrier-protein] | H+ + Butyryl-ACP + Malonyl-acyl-carrierprotein- → CO2 + 3-Oxohexanoyl-[acp] + ACP | cytosol | 2.3.1.41 | peg.2965 | -
(3R)-3-Hydroxyhexanoyl-[acyl-carrier-protein]:NADP+ oxidoreductase | NADP + D-3-Hydroxyhexanoyl-[acp] ⇌ NADPH + H+ + 3-Oxohexanoyl-[acp] | cytosol | 1.1.1.100 | peg.2967 | -
Tetradecanoyl-[acyl-carrier protein]:malonyl-[acyl-carrier-protein] | H+ + Myristoyl-ACP + Malonyl-acyl-carrierprotein- → CO2 + 3-oxohexadecanoyl-acp + ACP | cytosol | 2.3.1.41 | peg.2965 | -
(3R)-3-Hydroxypalmitoyl-[acyl-carrier-protein]:NADP+ oxidoreductase | NADP + R-3-hydroxypalmitoyl-acyl-carrierprotein- ⇌ NADPH + H+ + 3-oxohexadecanoyl-acp | cytosol | 1.1.1.100 | peg.2967 | -
hexanoyl-[acyl-carrier protein]:malonyl-[acyl-carrier-protein] | H+ + Hexanoyl-ACP + Malonyl-acyl-carrierprotein- → CO2 + 3-oxooctanoyl-acp + ACP | cytosol | 2.3.1.41 | peg.2965 | -
(3R)-3-Hydroxyoctanoyl-[acyl-carrier-protein]:NADP+ oxidoreductase | NADP + (R)-3-Hydroxyoctanoyl-[acyl-carrier protein] ⇌ NADPH + H+ + 3-oxooctanoyl-acp | cytosol | 1.1.1.100 | peg.2967 | -
Acyl-[acyl-carrier-protein]:malonyl-[acyl-carrier-protein] | H+ + Malonyl-acyl-carrierprotein- + Acetyl-ACP → CO2 + Acetoacetyl-ACP + ACP | cytosol | 2.3.1.41 | peg.2965 | -
(3R)-3-Hydroxybutanoyl-[acyl-carrier protein]:NADP+ oxidoreductase | NADP + (R)-3-Hydroxybutanoyl-[acyl-carrier protein] ⇌ NADPH + H+ + Acetoacetyl-ACP | cytosol | 1.1.1.100 | peg.2967 | -
dodecanoyl-[acyl-carrier-protein]:malonyl-[acyl-carrier-protein] | H+ + Dodecanoyl-ACP + Malonyl-acyl-carrierprotein- → CO2 + 3-oxotetradecanoyl-acp + ACP | cytosol | 2.3.1.41 | peg.2965 | -
(3R)-3-Hydroxytetradecanoyl-[acyl-carrier-protein]:NADP+ | NADP + HMA ⇌ NADPH + H+ + 3-oxotetradecanoyl-acp | cytosol | 1.1.1.100 | peg.2967 | -
Octanoyl-[acyl-carrier protein]:malonyl-[acyl-carrier-protein] | H+ + Octanoyl-ACP + Malonyl-acyl-carrierprotein- → CO2 + 3-oxodecanoyl-acp + ACP | cytosol | 2.3.1.41 | peg.2965 | -
(3R)-3-Hydroxydecanoyl-[acyl-carrier-protein]:NADP+ oxidoreductase | NADP + (R)-3-Hydroxydecanoyl-[acyl-carrier protein] ⇌ NADPH + H+ + 3-oxodecanoyl-acp | cytosol | 1.1.1.100 | peg.2967 | -
(3R)-3-Hydroxybutanoyl-[acyl-carrier-protein] hydro-lyase | D-3-Hydroxyhexanoyl-[acp] ⇌ H2O + (2E)-Hexenoyl-[acp] | cytosol | 2.3.1.85 | peg.1611 and peg.3645 | -
Hexanoyl-[acyl-carrier protein]:malonyl-CoA | NADH + H+ + (2E)-Hexenoyl-[acp] → NAD + Hexanoyl-ACP | cytosol | 1.3.1.9 | peg.1807 | -
(3R)-3-Hydroxypalmitoyl-[acyl-carrier-protein] hydro-lyase | HMA ⇌ H2O + (2E)-Tetradecenoyl-[acp] | cytosol | 2.3.1.85 | peg.1611 and peg.3645 | -
Tetradecanoyl-[acyl-carrier protein]:malonyl-CoA | NADH + H+ + (2E)-Tetradecenoyl-[acp] → NAD + Myristoyl-ACP | cytosol | 1.3.1.9 | peg.1807 | -
(3R)-3-Hydroxybutanoyl-[acyl-carrier-protein] hydro-lyase | (R)-3-Hydroxyoctanoyl-[acyl-carrier protein] ⇌ H2O + (2E)-Octenoyl-[acp] | cytosol | 2.3.1.85 | peg.1611 and peg.3645 | -
Octanoyl-[acyl-carrier protein]:malonyl-CoA | NADH + H+ + (2E)-Octenoyl-[acp] → NAD + Octanoyl-ACP | cytosol | 1.3.1.9 | peg.1807 | -
(3R)-3-Hydroxypalmitoyl-[acyl-carrier-protein] hydro-lyase | R-3-hydroxypalmitoyl-acyl-carrierprotein- ⇌ H2O + (2E)-Hexadecenoyl-[acp] | cytosol | 2.3.1.85 | peg.1611 and peg.3645 | -
Hexadecanoyl-[acyl-carrier protein]:malonyl-CoA | NADH + H+ + (2E)-Hexadecenoyl-[acp] → NAD + hexadecanoyl-acp | cytosol | 1.3.1.9 | peg.1807 | -
(3R)-3-Hydroxybutanoyl-[acyl-carrier-protein] hydro-lyase | (R)-3-Hydroxybutanoyl-[acyl-carrier protein] ⇌ H2O + But-2-enoyl-[acyl-carrier protein] | cytosol | 4.2.1.58 | peg.1611 and peg.3645 | -
Butyryl-[acyl-carrier protein]:malonyl-CoA | NADH + H+ + But-2-enoyl-[acyl-carrier protein] → NAD + Butyryl-ACP | cytosol | 1.3.1.9 | peg.1807 | -
(3R)-3-Hydroxybutanoyl-[acyl-carrier-protein] hydro-lyase | D-3-Hydroxydodecanoyl-[acp] ⇌ H2O + (2E)-Dodecenoyl-[acp] | cytosol | 2.3.1.85 | peg.1611 and peg.3645 | -
Dodecanoyl-[acyl-carrier protein]:malonyl-CoA | NADH + H+ + (2E)-Dodecenoyl-[acp] → NAD + Dodecanoyl-ACP | cytosol | 1.3.1.9 | peg.1807 | -
Acetyl-CoA:carbon-dioxide ligase (ADP-forming) | Acetyl-CoA + Carboxybiotin-carboxyl-carrier protein ⇌ Malonyl-CoA + Holo-[carboxylase] | cytosol | 6.4.1.2 | peg.3112 and peg.3639 | -
biotin-carboxyl-carrier-protein:carbon-dioxide ligase (ADP-forming) | ATP + H2CO3 + Holo-[carboxylase] ⇌ ADP + Phosphate + H+ + Carboxybiotin-carboxyl-carrier protein | cytosol | 6.3.4.14 | peg.4844 and peg.4845 | -

Genes: peg.1807, peg.1611, peg.3645, peg.2967, peg.2965, peg.3112, peg.3639, peg.4353, peg.1166, peg.4844, peg.4845, peg.2968

Subsystem: Fatty Acid Biosynthesis FASII